One subsystem of AGORA2 Bacillus cereus SJ1, a genome-scale metabolic model of Bacillus cereus SJ1, version 2.01: 65 reactions and 33 genes.

- N-Acetyl-beta-D-mannosaminyl-1,4-N-acetyl-D- glucosaminyldiphosphoundecaprenol + 45 CDPglycerol ⇌ 45 CMP + 45 H+ + Prenol-45n teichoic acid in the cytosol. CDP-glycerol polyglycerophosphate glycerophosphotransferase, no gene assigned.
- 45 D-alanine + 45 ATP + Prenol-45n teichoic acid → 45 AMP + 45 H2O + 45 Diphosphate + Prenol-45n teichoic acid-alanine substituted in the cytosol. D-alanine-polyphosphoribitol ligase, encoded by BCSJ1_RS13955 and BCSJ1_RS13960 and BCSJ1_RS13950 and BCSJ1_RS13965.
- Peptidoglycan polymer (n-1 subunits) + Prenol-45n teichoic acid-alanine substituted ⇌ glycerol teichoic acid (n=45), linked, D-ala substituted + Undecaprenyl phosphate in the cytosol. Teichoic acid D-alanine substituted export, encoded by unknown gene and BCSJ1_RS17930.
- UDP-N-acetyl-alpha-D-glucosamine(2-) + Undecaprenyl phosphate → UMP + Undecaprenyl diphospho N-acetyl-glucosamine in the cytosol. UDP-N-acetylglucosamine:undecaprenylphosphate N-acetylglucosamine -1-phosphate transferase (EC 2.7.8.33), encoded by BCSJ1_RS17590.
- H2O + 30 UDP-N-acetyl-D-galactosamine(2-) + 30 UDPglucose ⇌ minor teichoic acid (acetylgalactosamine glucose phosphate, n=30) + 30 UDP + 30 UMP in the cytosol. Minor teichoic acid synthesis (n=30), no gene assigned.
- UDP-N-acetylmuramoyl-L-alanyl-gamma-D-glutamyl-L-lysyl-D-alanyl-D-alanine + Undecaprenyl phosphate → Undecaprenyl-diphospho-N-acetylmuramoyl-L-alanyl-gamma-D-glutamyl-L-lysyl-D-alanyl-D-alanine + UMP in the cytosol. phospho-N-acetylmuramoyl-pentapeptide-transferase (gamma-glutamate) (EC 2.7.8.13), encoded by BCSJ1_RS23015 or BCSJ1_RS23010.
- Undecaprenyl-diphospho-N-acetylmuramoyl-L-alanyl-gamma-D-glutamyl-L-lysyl-D-alanyl-D-alanine + UDP-N-acetyl-alpha-D-glucosamine(2-) → H+ + Undecaprenyl-diphospho-N-acetylmuramoyl-(N-acetylglucosamine)-L-alanyl-gamma-D-glutamyl-L-lysyl-D-alanyl-D-alanine + UDP in the cytosol. UDP-N-acetylglucosamine-N-acetylmuramyl-(pentapeptide)pyrophosphoryl-undecaprenol N-acetylglucosamine transferase (EC 2.4.1.227), encoded by BCSJ1_RS08075 or BCSJ1_RS04760 or BCSJ1_RS23030.
- Undecaprenyl phosphate + UDP-N-acetylmuramoyl-L-alanyl-D-glutamyl-meso-2,6-diaminopimeloyl-D-alanyl-D-alanine → Undecaprenyl-diphospho-N-acetylmuramoyl-L-alanyl-D-glutamyl-meso-2,6-diaminopimeloyl-D-alanyl-D-alanine + UMP in the cytosol. phospho-N-acetylmuramoyl-pentapeptide-transferase (meso-2,6-diaminopimelate) (EC 2.7.8.13), encoded by BCSJ1_RS23010 or BCSJ1_RS23015.
- UDP-N-acetyl-alpha-D-glucosamine(2-) + Undecaprenyl-diphospho-N-acetylmuramoyl-L-alanyl-D-glutamyl-meso-2,6-diaminopimeloyl-D-alanyl-D-alanine → H+ + Undecaprenyl-diphospho-N-acetylmuramoyl-(N-acetylglucosamine)-L-ala-D-glu-meso-2,6-diaminopimeloyl-D-ala-D-ala + UDP in the cytosol. UDP-N-acetylglucosamine-N-acetylmuramyl-(pentapeptide)pyrophosphoryl-undecaprenol N-acetylglucosamine transferase (EC 2.4.1.227), encoded by BCSJ1_RS08075 or BCSJ1_RS04760 or BCSJ1_RS23030.
- Peptidoglycan polymer (n-1 subunits) + H+ + Undecaprenyl-diphospho-N-acetylmuramoyl-(N-acetylglucosamine)-L-ala-D-glu-meso-2,6-diaminopimeloyl-D-ala-D-ala → Peptidoglycan polymer (n subunits) + CO2 + Undecaprenyl diphosphate in the cytosol. Peptidoglycan subunit synthesis, encoded by BCSJ1_RS00765 or BCSJ1_RS05440 or BCSJ1_RS12040 or BCSJ1_RS00760.
- H2O + Undecaprenyl diphosphate → H+ + phosphate + Undecaprenyl phosphate in the cytosol. undecaprenyl-diphosphatase (EC 3.6.1.27), encoded by BCSJ1_RS13890 or BCSJ1_RS03285.
- Peptidoglycan polymer (n-1 subunits) + Prenol-45n teichoic acid-glucose substituted ⇌ glycerol teichoic acid (n=45), linked, glucose substituted + Undecaprenyl phosphate in the cytosol. Teichoic acid glucose substituted export, encoded by unknown gene and BCSJ1_RS17930.
- Peptidoglycan polymer (n-1 subunits) + Prenol-45n teichoic acid ⇌ glycerol teichoic acid (n=45), linked, unsubstituted + Undecaprenyl phosphate in the cytosol. Teichoic acid unsubstituted export, encoded by BCSJ1_RS17930 and unknown gene.
- Prenol-45n teichoic acid + 45 UDPglucose ⇌ 45 H+ + Prenol-45n teichoic acid-glucose substituted + 45 UDP in the cytosol. Polyglycerol-phosphate alpha-glucosyltransferase, no gene assigned.
- Acetyl-CoA + D-Glucosamine 1-phosphate → N-Acetyl-D-glucosamine 1-phosphate + CoA + H+ in the cytosol. glucosamine-1-phosphate N-acetyltransferase (EC 2.3.1.157), encoded by 699184.4.4517_5_4.peg.
- Glycerol 3-phosphate + fa6coa,Iso-C16:0 CoA Isohexadecanoyl-CoA ⇌ 1-hexadecanoyl-sn-glycerol 3-phosphate + CoA in the cytosol. Hexadecanoyl(palmitoyl)-glycerol-3-phosphate O-acyltransferase, encoded by BCSJ1_RS23320 and BCSJ1_RS25930.
- 1,2-Diisoheptadecanoyl-sn-glycerol + UDPglucose ⇌ H+ + Monoglucosyl-1,2 diisoheptadecanoylglycerol + UDP in the cytosol. isoheptadecanoyl-UDP-glucosyltransferase (monoglucosyl), encoded by BCSJ1_RS19370.
- Monoglucosyl-1,2 diisoheptadecanoylglycerol + UDPglucose ⇌ Diglucosyl-1,2 diisoheptadecanoylglycerol + H+ + UDP in the cytosol. isoheptadecanoyl-UDP-glucosyltransferase (diglucosyl), encoded by BCSJ1_RS19370.
- 24 CDPglycerol + Diglucosyl-1,2 diisoheptadecanoylglycerol ⇌ 24 CMP + 24 H+ + Isoheptadecanoyllipoteichoic acid (n=24), linked, unsubstituted in the cytosol. isoheptadecanoyl-lipoteichoic acid synthesis (n=24), linked, unsubstituted (EC 2.7.8.12), no gene assigned.
- Isoheptadecanoyllipoteichoic acid (n=24), linked, unsubstituted + 24 UDPglucose ⇌ 24 H+ + Isoheptadecanoyllipoteichoic acid (n=24), linked, glucose substituted + 24 UDP in the cytosol. Isoheptadecanoyl-lipoteichoic acid synthesis n=24 linked glucose substituted, no gene assigned.
- 24 D-alanine + 24 ATP + Isoheptadecanoyllipoteichoic acid (n=24), linked, unsubstituted → 24 AMP + 24 H2O + Isoheptadecanoyllipoteichoic acid (n=24), linked, D-alanine substituted + 24 Diphosphate in the cytosol. Isoheptadecanoyl-lipoteichoic acid synthesis n=24 unlinked D-alanine substituted, encoded by BCSJ1_RS13965.
- Isoheptadecanoyllipoteichoic acid (n=24), linked, unsubstituted + 24 UDP-N-acetyl-alpha-D-glucosamine(2-) ⇌ 24 H+ + Isoheptadecanoyllipoteichoic acid (n=24), linked, N-acetyl-D-glucosamine + 24 UDP in the cytosol. isoheptadecanoyl-lipoteichoic acid synthesis (n=24), linked, N-acetylglucosamine substituted (EC 2.7.8.-), encoded by BCSJ1_RS17590.
- 1,2-Diisopentadecanoyl-sn-glycerol + UDPglucose ⇌ H+ + Monoglucosyl-1,2 diisopentadecanoylglycerol + UDP in the cytosol. isopentadecanoyl-UDP-glucosyltransferase (monoglucosyl), encoded by BCSJ1_RS19370.
- Monoglucosyl-1,2 diisopentadecanoylglycerol + UDPglucose ⇌ Diglucosyl-1,2 diisopentadecanoylglycerol + H+ + UDP in the cytosol. isopentadecanoyl-UDP-glucosyltransferase (diglucosyl), encoded by BCSJ1_RS19370.
- 1,2-Diisotetradecanoyl-sn-glycerol + UDPglucose ⇌ H+ + Monoglucosyl-1,2 diisotetradecanoylglycerol + UDP in the cytosol. isotetradecanoyl-UDP-glucosyltransferase (monoglucosyl), encoded by BCSJ1_RS19370.
- Monoglucosyl-1,2 diisotetradecanoylglycerol + UDPglucose ⇌ Diglucosyl-1,2 diisotetradecanoylglycerol + H+ + UDP in the cytosol. isotetradecanoyl-UDP-glucosyltransferase (diglucosyl), encoded by BCSJ1_RS19370.
- 1,2-Diisohexadecanoyl-sn-glycerol + UDPglucose ⇌ H+ + Monoglucosyl-1,2 diisohexadecanoylglycerol + UDP in the cytosol. isohexadecanoyl-UDP-glucosyltransferase (monoglucosyl), encoded by BCSJ1_RS19370.
- Monoglucosyl-1,2 diisohexadecanoylglycerol + UDPglucose ⇌ Diglucosyl-1,2 diisohexadecanoylglycerol + H+ + UDP in the cytosol. isohexadecanoyl-UDP-glucosyltransferase (diglucosyl), encoded by BCSJ1_RS19370.
- 1,2-Diacyl-sn-glycerol (ditetradecanoyl, n-C14:0) + UDPglucose ⇌ H+ + Monoglucosyl-1,2 dimyristoylglycerol + UDP in the cytosol. Myristoyl-UDP-glucosyltransferase monoglucosyl, encoded by BCSJ1_RS19370.
- Monoglucosyl-1,2 dimyristoylglycerol + UDPglucose ⇌ Diglucosyl-1,2 dimyristoylglycerol + H+ + UDP in the cytosol. Myristoyl-UDP-glucosyltransferase diglucosyl, encoded by BCSJ1_RS19370.
- D-Glucosamine 1-phosphate ⇌ D-Glucosamine 6-phosphate in the cytosol. phosphoglucosamine mutase (EC 5.4.2.10), encoded by 699184.4.4333_3.peg or 699184.4.4334_3.peg.
- 1,2-Diacyl-sn-glycerol (dihexadecanoyl, n-C16:0) + UDPglucose ⇌ H+ + Monoglucosyl-1,2 dipalmitoylglycerol + UDP in the cytosol. Palmitoyl-UDP-glucosyltransferase monoglucosyl, encoded by BCSJ1_RS19370.
- Monoglucosyl-1,2 dipalmitoylglycerol + UDPglucose ⇌ Diglucosyl-1,2 dipalmitoylglycerol + H+ + UDP in the cytosol. Palmitoyl-UDP-glucosyltransferase diglucosyl, encoded by BCSJ1_RS19370.
- Glycerol 3-phosphate + Stearoyl-CoA (n-C18:0CoA) → 1-octadecanoyl-sn-glycerol 3-phosphate + CoA in the cytosol. Stearoyl-glycerol-3-phosphate O-acyltransferase, encoded by BCSJ1_RS23320 and BCSJ1_RS25930.
- 1,2-Diacyl-sn-glycerol (dioctadecanoyl, n-C18:0) + UDPglucose → H+ + Monoglucosyl-1,2 distearoylglycerol + UDP in the cytosol. Stearoyl-UDP-glucosyltransferase monoglucosyl, encoded by BCSJ1_RS19370.
- Monoglucosyl-1,2 distearoylglycerol + UDPglucose → Diglucosyl-1,2 distearoylglycerol + H+ + UDP in the cytosol. Stearoyl-UDP-glucosyltransferase diglucosyl, encoded by BCSJ1_RS19370.
- 24 CDPglycerol + Diglucosyl-1,2 distearoylglycerol ⇌ 24 CMP + 24 H+ + Stearoyllipoteichoic acid (n=24), linked, unsubstituted in the cytosol. stearoyl-lipoteichoic acid synthesis (n=24), linked, unsubstituted (EC 2.7.8.12), no gene assigned.
- Stearoyllipoteichoic acid (n=24), linked, unsubstituted + 24 UDPglucose ⇌ 24 H+ + Stearoyllipoteichoic acid (n=24), linked, glucose substituted + 24 UDP in the cytosol. Stearoyl-lipoteichoic acsd synthesis n=24 linked glucose substituted, no gene assigned.
- 24 D-alanine + 24 ATP + Stearoyllipoteichoic acid (n=24), linked, unsubstituted → 24 AMP + 24 H2O + 24 Diphosphate + Stearoyllipoteichoic acid (n=24), linked, D-alanine substituted in the cytosol. Stearoyl-lipoteichoic acid synthesis n=24 unlinked D-alanine substituted, encoded by BCSJ1_RS13965.
- Stearoyllipoteichoic acid (n=24), linked, unsubstituted + 24 UDP-N-acetyl-alpha-D-glucosamine(2-) ⇌ 24 H+ + Stearoyllipoteichoic acid (n=24), linked, N-acetyl-D-glucosamine + 24 UDP in the cytosol. stearoyl-lipoteichoic acid synthesis (n=24), linked, N-acetylglucosamine substituted (EC 2.7.8.-), encoded by BCSJ1_RS17590.
- Glycerol 3-phosphate + Tetradecanoyl-CoA (n-C14:0CoA) ⇌ 1-tetradecanoyl-sn-glycerol 3-phosphate + CoA in the cytosol. Tetradecanoyl-CoA(myristoyl)-glycerol-3-phosphate O-acyltransferase, encoded by BCSJ1_RS23320 and BCSJ1_RS25930.
- dTDP-4-dehydro-6-deoxy-alpha-D-glucose(2-) → dTDP-4-dehydro-6-deoxy-L-mannose(2-) in the cytosol. DTDP-4-Dehydrorhamnose 3, 5-Epimerase (EC 5.1.3.13), encoded by BCSJ1_RS11365.
- 24 CDPglycerol + Diglucosyl-1,2 dianteisoheptadecanoylglycerol ⇌ Anteisoheptadecanoyllipoteichoic acid (n=24), linked, unsubstituted + 24 CMP + 24 H+ in the cytosol. anteisoheptadecanoyl-lipoteichoic acid synthesis (n=24), linked, unsubstituted (EC 2.7.8.12), no gene assigned.
- Anteisoheptadecanoyllipoteichoic acid (n=24), linked, unsubstituted + 24 UDPglucose ⇌ Anteisoheptadecanoyllipoteichoic acid (n=24), linked, glucose substituted + 24 H+ + 24 UDP in the cytosol. Anteisoheptadecanoyl-lipoteichoic acid synthesis n=24 linked glucose substituted, no gene assigned.
- Anteisoheptadecanoyllipoteichoic acid (n=24), linked, unsubstituted + 24 D-alanine + 24 ATP → Anteisoheptadecanoyllipoteichoic acid (n=24), linked, D-alanine substituted + 24 AMP + 24 H2O + 24 Diphosphate in the cytosol. Anteisoheptadecanoyl-lipoteichoic acid synthesis n=24 unlinked D-alanine substituted, encoded by BCSJ1_RS13965.
- Anteisoheptadecanoyllipoteichoic acid (n=24), linked, unsubstituted + 24 UDP-N-acetyl-alpha-D-glucosamine(2-) ⇌ Anteisoheptadecanoyllipoteichoic acid (n=24), linked, N-acetyl-D-glucosamine + 24 H+ + 24 UDP in the cytosol. anteisoheptadecanoyl-lipoteichoic acid synthesis (n=24), linked, N-acetylglucosamine substituted (EC 2.7.8.-), encoded by BCSJ1_RS17590.
- 24 D-alanine + 24 ATP + Myristoyllipoteichoic acid (n=24), linked, unsubstituted → 24 AMP + 24 H2O + Myristoyllipoteichoic acid (n=24), linked, D-alanine substituted + 24 Diphosphate in the cytosol. Myristoyl-lipoteichoic acid synthesis n=24 unlinked D-alanine substituted, encoded by BCSJ1_RS13965.
- 24 D-alanine + 24 ATP + Palmitoyllipoteichoic acid (n=24), linked, unsubstituted → 24 AMP + 24 H2O + Palmitoyllipoteichoic acid (n=24), linked, D-alanine substituted + 24 Diphosphate in the cytosol. Palmitoyl-lipoteichoic acid synthesis n=24 unlinked D-alanine substituted, encoded by BCSJ1_RS13965.
- Anteisopentadecanoyllipoteichoic acid (n=24), linked, unsubstituted + 24 D-alanine + 24 ATP → Anteisopentadecanoyllipoteichoic acid (n=24), linked, D-alanine substituted + 24 AMP + 24 H2O + 24 Diphosphate in the cytosol. Anteisopentadecanoyl-lipoteichoic acid synthesis n=24 unlinked D-alanine substituted, encoded by BCSJ1_RS13965.
- 24 D-alanine + 24 ATP + Isotetradecanoyllipoteichoic acid (n=24), linked, unsubstituted → 24 AMP + 24 H2O + Isotetradecanoyllipoteichoic acid (n=24), linked, D-alanine substituted + 24 Diphosphate in the cytosol. Isotetradecanoyl-lipoteichoic acid synthesis n=24 unlinked D-alanine substituted, encoded by BCSJ1_RS13965.
- 24 D-alanine + 24 ATP + Isopentadecanoyllipoteichoic acid (n=24), linked, unsubstituted → 24 AMP + 24 H2O + Isopentadecanoyllipoteichoic acid (n=24), linked, D-alanine substituted + 24 Diphosphate in the cytosol. Isopentadecanoyl-lipoteichoic acid synthesis n=24 unlinked D-alanine substituted, encoded by BCSJ1_RS13965.
- 24 D-alanine + 24 ATP + Isohexadecanoyllipoteichoic acid (n=24), linked, unsubstituted → 24 AMP + 24 H2O + Isohexadecanoyllipoteichoic acid (n=24), linked, D-alanine substituted + 24 Diphosphate in the cytosol. Isohexadecanoyl-lipoteichoic acid synthesis n=24 unlinked D-alanine substituted, encoded by BCSJ1_RS13965.
- Myristoyllipoteichoic acid (n=24), linked, unsubstituted + 24 UDP-N-acetyl-alpha-D-glucosamine(2-) ⇌ 24 H+ + Myristoyllipoteichoic acid (n=24), linked, N-acetyl-D-glucosamine + 24 UDP in the cytosol. myristoyl-lipoteichoic acid synthesis (n=24), linked, N-acetylglucosamine substituted (EC 2.7.8.-), encoded by BCSJ1_RS17590.
- Palmitoyllipoteichoic acid (n=24), linked, unsubstituted + 24 UDP-N-acetyl-alpha-D-glucosamine(2-) ⇌ 24 H+ + Palmitoyllipoteichoic acid (n=24), linked, N-acetyl-D-glucosamine + 24 UDP in the cytosol. palmitoyl-lipoteichoic acid synthesis (n=24), linked, N-acetylglucosamine substituted (EC 2.7.8.-), encoded by BCSJ1_RS17590.
- Anteisopentadecanoyllipoteichoic acid (n=24), linked, unsubstituted + 24 UDP-N-acetyl-alpha-D-glucosamine(2-) ⇌ Anteisopentadecanoyllipoteichoic acid (n=24), linked, N-acetyl-D-glucosamine + 24 H+ + 24 UDP in the cytosol. anteisopentadecanoyl-lipoteichoic acid synthesis (n=24), linked, N-acetylglucosamine substituted (EC 2.7.8.-), encoded by BCSJ1_RS17590.
- Isotetradecanoyllipoteichoic acid (n=24), linked, unsubstituted + 24 UDP-N-acetyl-alpha-D-glucosamine(2-) ⇌ 24 H+ + Isotetradecanoyllipoteichoic acid (n=24), linked, N-acetyl-D-glucosamine + 24 UDP in the cytosol. isotetradecanoyl-lipoteichoic acid synthesis (n=24), linked, N-acetylglucosamine substituted (EC 2.7.8.-), encoded by BCSJ1_RS17590.
- Isopentadecanoyllipoteichoic acid (n=24), linked, unsubstituted + 24 UDP-N-acetyl-alpha-D-glucosamine(2-) ⇌ 24 H+ + Isopentadecanoyllipoteichoic acid (n=24), linked, N-acetyl-D-glucosamine + 24 UDP in the cytosol. isopentadecanoyl-lipoteichoic acid synthesis (n=24), linked, N-acetylglucosamine substituted (EC 2.7.8.-), encoded by BCSJ1_RS17590.
- Isohexadecanoyllipoteichoic acid (n=24), linked, unsubstituted + 24 UDP-N-acetyl-alpha-D-glucosamine(2-) ⇌ 24 H+ + Isohexadecanoyllipoteichoic acid (n=24), linked, N-acetyl-D-glucosamine + 24 UDP in the cytosol. isohexadecanoyl-lipoteichoic acid synthesis (n=24), linked, N-acetylglucosamine substituted (EC 2.7.8.-), encoded by BCSJ1_RS17590.
- H+ + NADPH + UDP-N-acetyl-3-O-(1-carboxyvinyl)-D-glucosamine → NADP+ + UDP-N-acetylmuramate in the cytosol. UDP-N-acetylenolpyruvoylglucosamine reductase (EC 1.1.1.158), encoded by BCSJ1_RS25355 or BCSJ1_RS23035 or BCSJ1_RS00380.
- L-alanine + ATP + UDP-N-acetylmuramate → ADP + H+ + phosphate + UDP-N-acetylmuramoyl-L-alanine in the cytosol. UDP-N-acetylmuramoyl-L-alanine synthetase (EC 6.3.2.8), encoded by BCSJ1_RS18355.
- ATP + D-Glutamate + UDP-N-acetylmuramoyl-L-alanine → ADP + H+ + phosphate + UDP-N-acetylmuramoyl-L-alanyl-D-glutamate in the cytosol. UDP-N-acetylmuramoyl-L-alanyl-D-glutamate synthetase (EC 6.3.2.9), encoded by BCSJ1_RS23020.
- meso-2,6-Diaminoheptanedioate + ATP + UDP-N-acetylmuramoyl-L-alanyl-D-glutamate → ADP + H+ + phosphate + UDP-N-acetylmuramoyl-L-alanyl-D-gamma-glutamyl-meso-2,6-diaminopimelate in the cytosol. UDP-N-acetylmuramoyl-L-alanyl-D-glutamyl-meso-2,6-diaminopimelate synthetase (EC 6.3.2.13), encoded by BCSJ1_RS23005.
- D-Alanyl-D-alanine + ATP + UDP-N-acetylmuramoyl-L-alanyl-D-gamma-glutamyl-meso-2,6-diaminopimelate → ADP + H+ + phosphate + UDP-N-acetylmuramoyl-L-alanyl-D-glutamyl-meso-2,6-diaminopimeloyl-D-alanyl-D-alanine in the cytosol. UDP-N-acetylmuramoyl-L-alanyl-D-glutamyl-meso-2,6-diaminopimeloyl-D-alanyl-D-alanine synthetase (EC 6.3.2.15), no gene assigned.
- Farnesyl diphosphate + 8 Isopentenyl diphosphate → 8 Diphosphate + Undecaprenyl diphosphate in the cytosol. Undecaprenyl diphosphate synthase (EC 2.5.1.31), encoded by BCSJ1_RS23470 or BCSJ1_RS24315.
- 2-Octaprenyl-6-methoxy-1,4-benzoquinone + S-Adenosyl-L-methionine → 2-Octaprenyl-3-methyl-6-methoxy-1,4-benzoquinone + S-Adenosyl-L-homocysteine + H+ in the cytosol. URFGTT (EC 2.1.1.-), encoded by 699184.4.207_13.peg.

Genes: BCSJ1_RS17590, BCSJ1_RS13955, BCSJ1_RS13960, BCSJ1_RS13950, BCSJ1_RS13965, 699184.4.4517_5_4.peg, BCSJ1_RS23320, BCSJ1_RS25930, BCSJ1_RS19370, BCSJ1_RS23015, BCSJ1_RS23010, BCSJ1_RS00765, BCSJ1_RS05440, BCSJ1_RS12040, BCSJ1_RS00760, 699184.4.4333_3.peg, 699184.4.4334_3.peg, BCSJ1_RS11365, BCSJ1_RS17930, BCSJ1_RS23005, BCSJ1_RS08075, BCSJ1_RS04760, BCSJ1_RS23030, BCSJ1_RS23020, BCSJ1_RS18355, BCSJ1_RS25355, BCSJ1_RS23035, BCSJ1_RS00380, BCSJ1_RS13890, BCSJ1_RS03285, BCSJ1_RS23470, BCSJ1_RS24315, 699184.4.207_13.peg

Subsystem: Cell wall biosynthesis